565042.3 (emmamglass/ProbioticsAndWomensHealth): Glutathione metabolism
Organism: Bifidobacterium longum subsp. longum JCM 1217
6 reactions and 7 genes.
The model file names no subsystems; reactions are grouped by the subsystem or pathway that their identifiers have in BiGG, VMH, KEGG or MetaCyc, so a group may be only a fragment of its pathway.
The model names genes by KEGG entries, such as blj:BLD_0231. These are probably homologs, not this organism's own genes.

1. S-adenosylmethioninamine:cadaverine 3-aminopropyltransferase, EC 2.5.1.16
   Cadaverine + S-Adenosylmethioninamine <=> Aminopropylcadaverine + H+ + 5-Methylthioadenosine  (cytosol)
   Genes: blj:BLD_0231 or dat:HRM2_06250

2. Cytosol Aminopeptidase, EC 3.4.11.1, 3.4.11.2, 3.4.11.23
   R-S-Cysteinylglycine + H2O <=> R-S-Alanine + Glycine  (cytosol)
   Genes: blj:BLD_0949

3. L-cysteinylglycine dipeptidase, EC 3.4.11.1, 3.4.11.2, 3.4.11.23
   Cys-Gly + H2O <=> Glycine + L-Cysteine  (cytosol)
   Genes: blj:BLD_0949

4. Gamma-Glutamylcysteine Synthetase, EC 6.3.2.2
   ATP + L-Glutamate + L-Cysteine => gamma-Glutamylcysteine + ADP + Phosphate + H+  (cytosol)
   Genes: fre:Franean1_2292 or blm:BLLJ_1504

5. Glutathione Reductase (Nadph), EC 1.6.4.2, 1.8.1.7
   Oxidized glutathione + NADPH + H+ <=> NADP + 2 GSH  (cytosol)
   Genes: llm:llmg_2331

6. Isocitrate Dehydrogenase (Nadp+), EC 1.1.1.42
   NADP + Isocitrate => NADPH + CO2 + 2-Oxoglutarate  (cytosol)
   Genes: blo:BL1499

Genes: fre:Franean1_2292, blm:BLLJ_1504, blj:BLD_0231, dat:HRM2_06250, blj:BLD_0949, llm:llmg_2331, blo:BL1499